Pathway: Metabolic pathways - Lactobacillus acidophilus La-14 (part 2 of 3)
KEGG pathway lad01100
Organism: Lactobacillus acidophilus La-14 (Prokaryotes > Bacteria > Bacilli > Lactobacillus)
Projected from a reference pathway through KEGG orthologs, so not all of it need apply to this organism.

[Further reactions]
  3-Oxohexanoyl-[acp] <=> (3R)-3-Hydroxyhexanoyl-[acyl-carrier protein]. (3R)-3-Hydroxyhexanoyl-[acyl-carrier protein] + NADP+ <=> 3-Oxohexanoyl-[acp] + NADPH + H+ (R04953, EC 1.1.1.100). Catalysed by 3-oxoacyl-[acyl-carrier protein] reductase: LA14_0690.
  3-Oxooctanoyl-[acp] <=> (3R)-3-Hydroxyoctanoyl-[acyl-carrier protein]. (3R)-3-Hydroxyoctanoyl-[acyl-carrier protein] + NADP+ <=> 3-Oxooctanoyl-[acp] + NADPH + H+ (R04536, EC 1.1.1.100). Catalysed by 3-oxoacyl-[acyl-carrier protein] reductase: LA14_0690.
  3-Oxodecanoyl-[acp] <=> (3R)-3-Hydroxydecanoyl-[acyl-carrier protein]. (3R)-3-Hydroxydecanoyl-[acyl-carrier protein] + NADP+ <=> 3-Oxodecanoyl-[acp] + NADPH (R04534, EC 1.1.1.100). Catalysed by 3-oxoacyl-[acyl-carrier protein] reductase: LA14_0690.
  3-Oxododecanoyl-[acp] <=> (3R)-3-Hydroxydodecanoyl-[acyl-carrier protein]. (3R)-3-Hydroxydodecanoyl-[acyl-carrier protein] + NADP+ <=> 3-Oxododecanoyl-[acp] + NADPH + H+ (R04964, EC 1.1.1.100). Catalysed by 3-oxoacyl-[acyl-carrier protein] reductase: LA14_0690.
  3-Oxotetradecanoyl-[acp] <=> (3R)-3-Hydroxytetradecanoyl-[acyl-carrier protein]. (3R)-3-Hydroxytetradecanoyl-[acyl-carrier protein] + NADP+ <=> 3-Oxotetradecanoyl-[acp] + NADPH + H+ (R04566, EC 1.1.1.100). Catalysed by 3-oxoacyl-[acyl-carrier protein] reductase: LA14_0690.
  3-Oxohexadecanoyl-[acp] <=> (3R)-3-Hydroxypalmitoyl-[acyl-carrier protein]. (3R)-3-Hydroxypalmitoyl-[acyl-carrier protein] + NADP+ <=> 3-Oxohexadecanoyl-[acp] + NADPH + H+ (R04543, EC 1.1.1.100). Catalysed by 3-oxoacyl-[acyl-carrier protein] reductase: LA14_0690.
  3-Oxohexanoyl-CoA <=> Butanoyl-CoA + Acetyl-CoA. Acetyl-CoA + Butanoyl-CoA <=> CoA + 3-Oxohexanoyl-CoA (R01177, EC 2.3.1.9). Catalysed by acetyl-CoA C-acetyltransferase: LA14_0655.
  Fumarate <=> (S)-Malate. (S)-Malate <=> Fumarate + H2O (R01082, EC 4.2.1.2). Catalysed by fumarate hydratase, class II: LA14_0928.
  2-Hydroxymuconate <=> gamma-Oxalocrotonate (R03966, EC 5.3.2.6). Catalysed by 4-oxalocrotonate tautomerase: 4-oxalocrotonate tautomerase (LA14_1341).
  Acetaldehyde <=> Acetyl-CoA. Acetaldehyde + CoA + NAD+ <=> Acetyl-CoA + NADH + H+ (R00228, EC 1.2.1.10). Catalysed by acetaldehyde dehydrogenase / alcohol dehydrogenase: Alcohol dehydrogenase (LA14_0489).
  2-Hydroxy-5-methyl-cis,cis-muconate <=> 2-Oxo-5-methyl-cis-muconate (R05389, EC 5.3.2.6). Catalysed by 4-oxalocrotonate tautomerase: 4-oxalocrotonate tautomerase.
  D-Erythrose 4-phosphate + Glycerone phosphate <=> Sedoheptulose 1,7-bisphosphate. Sedoheptulose 1,7-bisphosphate <=> Glycerone phosphate + D-Erythrose 4-phosphate (R01829, EC 4.1.2.13). Catalysed by fructose-bisphosphate aldolase, class II: LA14_1589.
  Dihydropteroate <=> Dihydrofolate. ATP + Dihydropteroate + L-Glutamate <=> ADP + Orthophosphate + Dihydrofolate (R02237, EC 6.3.2.12, 6.3.2.17). Catalysed by dihydrofolate synthase / folylpolyglutamate synthase: LA14_0819.
  Dihydrofolate <=> Tetrahydrofolate. Tetrahydrofolate + NAD+ <=> Dihydrofolate + NADH + H+ (R00936, EC 1.5.1.3). Catalysed by dihydrofolate reductase: LA14_0923.
  Dihydrofolate <=> Tetrahydrofolate. Tetrahydrofolate + NADP+ <=> Dihydrofolate + NADPH + H+ (R00939, EC 1.5.1.3). Catalysed by dihydrofolate reductase: LA14_0923.
  5'-Methylthioadenosine <=> 5-Methylthio-D-ribose. 5'-Methylthioadenosine + H2O <=> Adenine + 5-Methylthio-D-ribose (R01401, EC 3.2.2.9). Catalysed by adenosylhomocysteine nucleosidase: LA14_0845.
  3-Methyl-2-oxobutanoic acid <=> L-Valine. L-Valine + 2-Oxoglutarate <=> 3-Methyl-2-oxobutanoic acid + L-Glutamate (R01214, EC 2.6.1.42). Catalysed by branched-chain amino acid aminotransferase: LA14_1340.
  (S)-3-Methyl-2-oxopentanoic acid <=> L-Isoleucine. L-Isoleucine + 2-Oxoglutarate <=> (S)-3-Methyl-2-oxopentanoic acid + L-Glutamate (R02199, EC 2.6.1.42). Catalysed by branched-chain amino acid aminotransferase: LA14_1340.
  5-Oxopentanoate <=> Glutarate. 5-Oxopentanoate + NAD+ + H2O <=> Glutarate + NADH + H+ (R02401, EC 1.2.1.20). Catalysed by succinate-semialdehyde dehydrogenase / glutarate-semialdehyde dehydrogenase: LA14_1631.
  D-Glycerate <=> 2-Phospho-D-glycerate. D-Glycerate + ATP <=> 2-Phospho-D-glycerate + ADP (R08572, EC 2.7.1.165). Catalysed by glycerate 2-kinase: LA14_0747.
  L-Glutamate <=> L-Glutamyl-tRNA(Glu). tRNA(Glu) + L-Glutamate + ATP <=> L-Glutamyl-tRNA(Glu) + Diphosphate + AMP (R05578, EC 6.1.1.24). Catalysed by nondiscriminating glutamyl-tRNA synthetase: LA14_0344.
  3-Ketoglutaryl-[acp] methyl ester <=> 3-Hydroxyglutaryl-[acp] methyl ester. 3-Ketoglutaryl-[acp] methyl ester + NADPH + H+ <=> 3-Hydroxyglutaryl-[acp] methyl ester + NADP+ (R10116, EC 1.1.1.100). Catalysed by 3-oxoacyl-[acyl-carrier protein] reductase: LA14_0690.
  3-Ketopimeloyl-[acp] methyl ester <=> 3-Hydroxypimeloyl-[acp] methyl ester. 3-Ketopimeloyl-[acp] methyl ester + NADPH + H+ <=> 3-Hydroxypimeloyl-[acp] methyl ester + NADP+ (R10120, EC 1.1.1.100). Catalysed by 3-oxoacyl-[acyl-carrier protein] reductase: LA14_0690.
  Riboflavin <=> FMN. ATP + Riboflavin <=> ADP + FMN (R00549, EC 2.7.1.26). Catalysed by riboflavin kinase / FMN adenylyltransferase: LA14_1257.
  FMN <=> FAD. ATP + FMN <=> Diphosphate + FAD (R00161, EC 2.7.7.2). Catalysed by riboflavin kinase / FMN adenylyltransferase: LA14_1257.
  Adenylyl-[sulfur-carrier protein] <=> Thiocarboxy-[sulfur-carrier protein]. [Enzyme]-S-sulfanylcysteine + Adenylyl-[sulfur-carrier protein] + Reduced acceptor <=> AMP + Thiocarboxy-[sulfur-carrier protein] + [Enzyme]-cysteine + Acceptor (R07461, EC 2.8.1.4). Catalysed by tRNA uracil 4-sulfurtransferase: LA14_0815.
  4-Amino-2-methyl-5-(phosphooxymethyl)pyrimidine <=> 4-Amino-5-hydroxymethyl-2-methylpyrimidine diphosphate. ATP + 4-Amino-2-methyl-5-(phosphooxymethyl)pyrimidine <=> ADP + 4-Amino-5-hydroxymethyl-2-methylpyrimidine diphosphate (R04509, EC 2.7.4.7). Catalysed by hydroxymethylpyrimidine/phosphomethylpyrimidine kinase: LA14_1871.
  L-Cystathionine <=> L-Homocysteine. L-Cystathionine + H2O <=> L-Homocysteine + Ammonia + Pyruvate (R01286, EC 4.4.1.13). Catalysed by cysteine-S-conjugate beta-lyase: LA14_1102; cysteine-S-conjugate beta-lyase: LA14_0765.
  Cob(II)yrinate a,c diamide <=> Adenosyl cobyrinate a,c diamide. 2 ATP + 2 Cob(II)yrinate a,c diamide + [Reduced NADPH---hemoprotein reductase] <=> 2 Triphosphate + 2 Adenosyl cobyrinate a,c diamide + [Oxidized NADPH---hemoprotein reductase] (R12184, EC 2.5.1.17). Catalysed by cob(I)alamin adenosyltransferase: LA14_0037.
  Nicotinate D-ribonucleotide <=> Deamino-NAD+. ATP + Nicotinate D-ribonucleotide <=> Diphosphate + Deamino-NAD+ (R03005, EC 2.7.7.18). Catalysed by nicotinate-nucleotide adenylyltransferase: LA14_1524.
  Deamino-NAD+ <=> NAD+. ATP + Deamino-NAD+ + Ammonia <=> AMP + Diphosphate + NAD+ (R00189, EC 6.3.1.5). Catalysed by NAD+ synthase: LA14_0548.
  ADP <=> dADP. dADP + Thioredoxin disulfide + H2O <=> Thioredoxin + ADP (R02017, EC 1.17.4.1). Catalysed by ribonucleoside-diphosphate reductase beta chain: LA14_1752.
  GDP <=> dGDP. dGDP + Thioredoxin disulfide + H2O <=> GDP + Thioredoxin (R02019, EC 1.17.4.1). Catalysed by ribonucleoside-diphosphate reductase beta chain: LA14_1752.
  CDP <=> dCDP. dCDP + Thioredoxin disulfide + H2O <=> Thioredoxin + CDP (R02024, EC 1.17.4.1). Catalysed by ribonucleoside-diphosphate reductase beta chain: LA14_1752.
  L-Leucine <=> 4-Methyl-2-oxopentanoate. L-Leucine + 2-Oxoglutarate <=> 4-Methyl-2-oxopentanoate + L-Glutamate (R01090, EC 2.6.1.42). Catalysed by branched-chain amino acid aminotransferase: LA14_1340.
  D-Fructose 6-phosphate <=> D-Mannose 6-phosphate. D-Mannose 6-phosphate <=> D-Fructose 6-phosphate (R00772, EC 5.3.1.8). Catalysed by mannose-6-phosphate isomerase: LA14_0767.
  D-Glyceraldehyde 3-phosphate + Pyruvate <=> 1-Deoxy-D-xylulose 5-phosphate. Pyruvate + D-Glyceraldehyde 3-phosphate <=> 1-Deoxy-D-xylulose 5-phosphate + CO2 (R05636, EC 2.2.1.7). Catalysed by 1-deoxy-D-xylulose-5-phosphate synthase: LA14_0353.
  Anthraniloyl-CoA <=> 2-Methylquinolin-4-ol. Anthraniloyl-CoA + 2 Malonyl-CoA <=> 2-Methylquinolin-4-ol + 3 CO2 + 3 CoA (R12049, EC 2.3.1.-). Catalysed by acyl carrier protein: LA14_1308.
  Adenosine <=> Inosine. Adenosine + H2O <=> Inosine + Ammonia (R01560, EC 3.5.4.4). Catalysed by adenosine deaminase: LA14_1529.
  Thiamin monophosphate <=> Thiamine. Thiamin monophosphate + H2O <=> Thiamine + Orthophosphate (R02135, EC 3.1.3.100). Catalysed by ribosome biogenesis GTPase / thiamine phosphate phosphatase: LA14_1317.
  Thiamine <=> Thiamin diphosphate. ATP + Thiamine <=> AMP + Thiamin diphosphate (R00619, EC 2.7.6.2). Catalysed by thiamine pyrophosphokinase: LA14_1315.
  Ammonia <=> L-Glutamine. ATP + L-Glutamate + Ammonia <=> ADP + Orthophosphate + L-Glutamine (R00253, EC 6.3.1.2). Catalysed by glutamine synthetase: LA14_1495.
  Reduced FMN <=> FMN. Reduced FMN + NAD+ <=> FMN + NADH + H+ (R05705, EC 1.5.1.36). Catalysed by flavin reductase (NADH) subunit 1: LA14_1825; flavin reductase (NADH) subunit 2: LA14_1824.
  L-Serine <=> Pyruvate. L-Serine <=> Pyruvate + Ammonia (R00220, EC 4.3.1.17). Catalysed by L-serine dehydratase: LA14_1394, LA14_1395.
  Decaprenol phosphate + UDP-N-acetyl-D-glucosamine <=> GlcNAc-pyrophosphoryldecaprenol. UDP-N-acetyl-D-glucosamine + Decaprenol phosphate <=> UMP + GlcNAc-pyrophosphoryldecaprenol (R12075, EC 2.7.8.35). Catalysed by UDP-GlcNAc:undecaprenyl-phosphate/decaprenyl-phosphate GlcNAc-1-phosphate transferase: LA14_0695.
  1-Acyl-sn-glycerol 3-phosphate <=> Phosphatidate. Phosphatidate + CoA <=> 1-Acyl-sn-glycerol 3-phosphate + Acyl-CoA (R02241, EC 2.3.1.51). Catalysed by 1-acyl-sn-glycerol-3-phosphate acyltransferase: LA14_1275.
  4-Amino-5-hydroxymethyl-2-methylpyrimidine <=> 4-Amino-2-methyl-5-(phosphooxymethyl)pyrimidine. ATP + 4-Amino-5-hydroxymethyl-2-methylpyrimidine <=> ADP + 4-Amino-2-methyl-5-(phosphooxymethyl)pyrimidine (R03471, EC 2.7.1.49). Catalysed by hydroxymethylpyrimidine/phosphomethylpyrimidine kinase: LA14_1871.
  Succinate semialdehyde <=> Succinate. Succinate semialdehyde + NAD+ + H2O <=> Succinate + NADH + H+ (R00713, EC 1.2.1.16). Catalysed by succinate-semialdehyde dehydrogenase / glutarate-semialdehyde dehydrogenase: LA14_1631.
  Succinate semialdehyde <=> Succinate. Succinate semialdehyde + NADP+ + H2O <=> Succinate + NADPH + H+ (R00714, EC 1.2.1.16, 1.2.1.79). Catalysed by succinate-semialdehyde dehydrogenase / glutarate-semialdehyde dehydrogenase: LA14_1631.
  alpha-D-Glucose 6-phosphate <=> D-Glucose 1-phosphate. D-Glucose 1-phosphate <=> alpha-D-Glucose 6-phosphate (R00959, EC 5.4.2.2). Catalysed by phosphoglucomutase: LA14_0713.
  UDP-N-acetyl-alpha-D-glucosamine <=> UDP-N-acetyl-D-mannosamine (R00420, EC 5.1.3.14). Catalysed by UDP-N-acetylglucosamine 2-epimerase (non-hydrolysing): LA14_0649, LA14_1723.
  D-Ribose 5-phosphate <=> 5-Phospho-alpha-D-ribose 1-diphosphate. ATP + D-Ribose 5-phosphate <=> AMP + 5-Phospho-alpha-D-ribose 1-diphosphate (R01049, EC 2.7.6.1). Catalysed by ribose-phosphate pyrophosphokinase: LA14_0132, LA14_0220.
  3-Oxostearoyl-[acp] <=> (3R)-3-Hydroxyoctadecanoyl-[acyl-carrier protein]. 3-Oxostearoyl-[acp] + NADPH + H+ <=> (3R)-3-Hydroxyoctadecanoyl-[acyl-carrier protein] + NADP+ (R07763, EC 1.1.1.100). Catalysed by 3-oxoacyl-[acyl-carrier protein] reductase: LA14_0690.
  CoA <=> Acyl-carrier protein. CoA + Apo-[acyl-carrier protein] <=> Adenosine 3',5'-bisphosphate + Acyl-carrier protein (R01625, EC 2.7.8.7). Catalysed by holo-[acyl-carrier protein] synthase: LA14_0261.
  Propanoyl-CoA <=> Propanoyl phosphate. Propanoyl-CoA + Orthophosphate <=> Propanoyl phosphate + CoA (R00921, EC 2.3.1.8). Catalysed by phosphate acetyltransferase: LA14_0732.
  L-Glutamate <=> L-Glutamine. L-Glutamine + H2O <=> L-Glutamate + Ammonia (R00256, EC 3.5.1.2, 6.3.5.5). Catalysed by carbamoyl-phosphate synthase large subunit: LA14_1160, LA14_1377; carbamoyl-phosphate synthase small subunit: LA14_1161, LA14_1378; phosphoribosylformylglycinamidine synthase subunit PurQ / glutaminase: LA14_1549.
  L-Glutamate <=> D-Glutamate (R00260, EC 5.1.1.3). Catalysed by glutamate racemase: LA14_0420.
  Pyridoxine <=> Pyridoxine phosphate. ATP + Pyridoxine <=> ADP + Pyridoxine phosphate (R01909, EC 2.7.1.35). Catalysed by pyridoxine kinase: LA14_1022.
  L-Aspartate <=> D-Aspartate (R00491, EC 5.1.1.13). Catalysed by aspartate racemase: LA14_0574, LA14_1808.
  Pyruvate <=> Acetyl phosphate. Pyruvate + Orthophosphate + Oxygen <=> Acetyl phosphate + Hydrogen peroxide + CO2 (R00207, EC 1.2.3.3). Catalysed by pyruvate oxidase: LA14_1962.
  Acetyl phosphate <=> Acetate. Acetyl phosphate + H2O <=> Acetate + Orthophosphate (R00317, EC 3.6.1.7). Catalysed by acylphosphatase: LA14_1516.
  Pyruvate <=> (S)-Lactate. (S)-Lactate + NAD+ <=> Pyruvate + NADH + H+ (R00703, EC 1.1.1.27). Catalysed by L-lactate dehydrogenase: LA14_0264, LA14_0931, LA14_1510.
  Pyruvate <=> (R)-Lactate. (R)-Lactate + NAD+ <=> Pyruvate + NADH + H+ (R00704, EC 1.1.1.28). Catalysed by D-lactate dehydrogenase: LA14_0055.
  Pyruvate <=> L-Cysteine. L-Cysteine + H2O <=> Hydrogen sulfide + Pyruvate + Ammonia (R00782, EC 4.4.1.13). Catalysed by cysteine-S-conjugate beta-lyase: LA14_1102; cysteine-S-conjugate beta-lyase: LA14_0765.
  L-Cystine <=> Thiocysteine. L-Cystine + H2O <=> Pyruvate + Ammonia + Thiocysteine (R02408, EC 4.4.1.13). Catalysed by cysteine-S-conjugate beta-lyase: LA14_1102; cysteine-S-conjugate beta-lyase: LA14_0765.
  D-Alanine <=> D-Alanyl-D-alanine. ATP + 2 D-Alanine <=> ADP + Orthophosphate + D-Alanyl-D-alanine (R01150, EC 6.3.2.4). Catalysed by D-alanine-D-alanine ligase: LA14_0138.
  D-Alanine <=> O-D-Alanyl-poly(ribitol phosphate). ATP + D-Alanine + Poly(ribitol phosphate) <=> AMP + Diphosphate + O-D-Alanyl-poly(ribitol phosphate) (R02718, EC 6.1.1.13). Catalysed by D-alanine--poly(phosphoribitol) ligase subunit 1: LA14_1916; D-alanine--poly(phosphoribitol) ligase subunit 2: LA14_1914.
  3-Sulfino-L-alanine <=> Sulfur dioxide. 3-Sulfino-L-alanine <=> L-Alanine + Sulfur dioxide (R00863, EC 4.1.1.12). Catalysed by aspartate 4-decarboxylase: LA14_1696.
  L-Cysteine + [Enzyme]-cysteine <=> [Enzyme]-S-sulfanylcysteine. [Enzyme]-cysteine + L-Cysteine <=> [Enzyme]-S-sulfanylcysteine + L-Alanine (R07460, EC 2.8.1.7). Catalysed by cysteine desulfurase: LA14_0814, LA14_1187.
  Phosphoenolpyruvate <=> Pyruvate. Nucleoside triphosphate + Pyruvate <=> NDP + Phosphoenolpyruvate (R02320, EC 2.7.1.40). Catalysed by pyruvate kinase: LA14_0974.
  D-Glutamate <=> D-Glutamine. D-Glutamine + H2O <=> D-Glutamate + Ammonia (R01579, EC 3.5.1.2). Catalysed by phosphoribosylformylglycinamidine synthase subunit PurQ / glutaminase: LA14_1549.
  (S)-Malate <=> (S)-Lactate. (S)-Malate <=> (S)-Lactate + CO2 (R11074, EC 4.1.1.101). Catalysed by malolactic enzyme: LA14_1089.
  (S)-4-Hydroxymandelate <=> 4-Hydroxyphenylglyoxylate. (S)-4-Hydroxymandelate + Oxygen <=> 4-Hydroxyphenylglyoxylate + Hydrogen peroxide (R06633, EC 1.1.3.46). Catalysed by 4-hydroxymandelate oxidase: LA14_1588.
  Isoquercitrin <=> Rutin. Rutin + H2O <=> Isoquercitrin + beta-L-Rhamnose (R13063, EC 3.2.1.40). Catalysed by alpha-L-rhamnosidase: LA14_1467.
  GTP <=> Guanosine 3'-diphosphate 5'-triphosphate. ATP + GTP <=> AMP + Guanosine 3'-diphosphate 5'-triphosphate (R00429, EC 2.7.6.5). Catalysed by GTP diphosphokinase / guanosine-3',5'-bis(diphosphate) 3'-diphosphatase: LA14_0951; GTP pyrophosphokinase: LA14_0676, LA14_1431.
  Guanosine 3',5'-bis(diphosphate) <=> GDP. Guanosine 3',5'-bis(diphosphate) + H2O <=> GDP + Diphosphate (R00336, EC 3.1.7.2). Catalysed by GTP diphosphokinase / guanosine-3',5'-bis(diphosphate) 3'-diphosphatase: LA14_0951.
  GDP <=> GTP. GTP + Pyruvate <=> GDP + Phosphoenolpyruvate (R00430, EC 2.7.1.40). Catalysed by pyruvate kinase: LA14_0974.
  Guanine <=> GMP. GMP + Diphosphate <=> Guanine + 5-Phospho-alpha-D-ribose 1-diphosphate (R01229, EC 2.4.2.22, 2.4.2.8). Catalysed by hypoxanthine phosphoribosyltransferase: LA14_0642; xanthine phosphoribosyltransferase: LA14_0236.
  Xanthine <=> Xanthosine 5'-phosphate. Xanthosine 5'-phosphate + Diphosphate <=> Xanthine + 5-Phospho-alpha-D-ribose 1-diphosphate (R02142, EC 2.4.2.22, 2.4.2.8). Catalysed by hypoxanthine phosphoribosyltransferase: LA14_0642; xanthine phosphoribosyltransferase: LA14_0236.
  GTP <=> dGTP. dGTP + Thioredoxin disulfide + H2O <=> GTP + Thioredoxin (R02020, EC 1.17.4.2). Catalysed by ribonucleoside-triphosphate reductase (thioredoxin): LA14_0040.
  dGTP <=> dGMP. dGTP + H2O <=> dGMP + Diphosphate (R01855, EC 3.6.1.-). Catalysed by XTP/dITP diphosphohydrolase: LA14_0421.
  Deoxyguanosine <=> dGMP. ATP + Deoxyguanosine <=> ADP + dGMP (R01967, EC 2.7.1.113). Catalysed by deoxyguanosine kinase: LA14_1940.
  GTP <=> dGTP. GTP + Formate <=> dGTP + CO2 + H2O (R11633, EC 1.1.98.6). Catalysed by ribonucleoside-triphosphate reductase (formate): LA14_0160.
  Dihydrofolate <=> Folate. Dihydrofolate + NAD+ <=> Folate + NADH + H+ (R02235, EC 1.5.1.3). Catalysed by dihydrofolate reductase: LA14_0923.
  Folate <=> Tetrahydrofolate. Tetrahydrofolate + 2 NAD+ <=> Folate + 2 NADH + 2 H+ (R00937, EC 1.5.1.3). Catalysed by dihydrofolate reductase: LA14_0923.
  Folinic acid <=> 5,10-Methenyltetrahydrofolate. ATP + Folinic acid + H+ <=> ADP + Orthophosphate + 5,10-Methenyltetrahydrofolate (R02301, EC 6.3.3.2). Catalysed by 5-formyltetrahydrofolate cyclo-ligase: LA14_1501.
  Tetrahydrofolate <=> 10-Formyltetrahydrofolate. L-Methionyl-tRNA + 10-Formyltetrahydrofolate <=> Tetrahydrofolate + N-Formylmethionyl-tRNA (R03940, EC 2.1.2.9). Catalysed by methionyl-tRNA formyltransferase: LA14_1321.
  Tetrahydrofolate <=> 5,10-Methenyltetrahydrofolate. 5'-Phosphoribosylglycinamide + 5,10-Methenyltetrahydrofolate + H2O <=> 5'-Phosphoribosyl-N-formylglycinamide + Tetrahydrofolate (R04326, EC 2.1.2.2). Catalysed by phosphoribosylglycinamide formyltransferase 1: LA14_1545.
  Folate <=> Tetrahydrofolate. Tetrahydrofolate + 2 NADP+ <=> Folate + 2 NADPH + 2 H+ (R00940, EC 1.5.1.3). Catalysed by dihydrofolate reductase: LA14_0923.
  Dihydrofolate <=> Folate. Dihydrofolate + NADP+ <=> Folate + NADPH + H+ (R02236, EC 1.5.1.3). Catalysed by dihydrofolate reductase: LA14_0923.
  P1,P4-Bis(5'-adenosyl)tetraphosphate <=> ADP. P1,P4-Bis(5'-adenosyl)tetraphosphate + H2O <=> 2 ADP (R00125, EC 3.6.1.41). Catalysed by bis(5'-nucleosyl)-tetraphosphatase (symmetrical): LA14_1523.
  AMP <=> Adenine. AMP + Diphosphate <=> Adenine + 5-Phospho-alpha-D-ribose 1-diphosphate (R00190, EC 2.4.2.7). Catalysed by adenine phosphoribosyltransferase: LA14_1247.
  P1,P4-Bis(5'-adenosyl)tetraphosphate <=> ATP. P1,P4-Bis(5'-adenosyl)tetraphosphate + H2O <=> ATP + AMP (R00184, EC 3.6.1.17). Catalysed by bis(5'-nucleosidyl)-tetraphosphatase: LA14_0493.
  ATP <=> dATP. dATP + Thioredoxin disulfide + H2O <=> ATP + Thioredoxin (R02014, EC 1.17.4.2). Catalysed by ribonucleoside-triphosphate reductase (thioredoxin): LA14_0040.
  dATP <=> dADP. dATP + Pyruvate <=> dADP + Phosphoenolpyruvate (R01138, EC 2.7.1.40). Catalysed by pyruvate kinase: LA14_0974.
  dADP <=> dAMP. ATP + dAMP <=> ADP + dADP (R01547, EC 2.7.4.3). Catalysed by adenylate kinase: LA14_0308.
  Deoxyadenosine <=> Deoxyinosine. Deoxyadenosine + H2O <=> Deoxyinosine + Ammonia (R02556, EC 3.5.4.4). Catalysed by adenosine deaminase: LA14_1529.
  dAMP <=> Deoxyadenosine. ATP + Deoxyadenosine <=> ADP + dAMP (R02089, EC 2.7.1.76). Catalysed by deoxyadenosine kinase: LA14_1939.
  ATP <=> dATP. ATP + Formate <=> dATP + CO2 + H2O (R11634, EC 1.1.98.6). Catalysed by ribonucleoside-triphosphate reductase (formate): LA14_0160.
  L-Methionine <=> L-Methionine S-oxide. L-Methionine + Thioredoxin disulfide + H2O <=> L-Methionine S-oxide + Thioredoxin (R02025, EC 1.8.4.14). Catalysed by L-methionine (R)-S-oxide reductase: LA14_0278.
  Cob(I)yrinate a,c diamide <=> Adenosyl cobyrinate a,c diamide. Cob(I)yrinate a,c diamide + ATP <=> Adenosyl cobyrinate a,c diamide + Triphosphate (R05220, EC 2.5.1.17). Catalysed by cob(I)alamin adenosyltransferase: LA14_0037.
  1-(5'-Phosphoribosyl)-5-amino-4-imidazolecarboxamide <=> 5-Amino-4-imidazolecarboxyamide. 1-(5'-Phosphoribosyl)-5-amino-4-imidazolecarboxamide + Diphosphate <=> 5-Amino-4-imidazolecarboxyamide + 5-Phospho-alpha-D-ribose 1-diphosphate (R04378, EC 2.4.2.7). Catalysed by adenine phosphoribosyltransferase: LA14_1247.
  IMP <=> Hypoxanthine. IMP + Diphosphate <=> Hypoxanthine + 5-Phospho-alpha-D-ribose 1-diphosphate (R01132, EC 2.4.2.8). Catalysed by hypoxanthine phosphoribosyltransferase: LA14_0642.
  IMP <=> GMP. IMP + Ammonia + NADP+ <=> GMP + NADPH + H+ (R01134, EC 1.7.1.7). Catalysed by GMP reductase: LA14_1884.
  Dimethylallyl diphosphate <=> tRNA containing 6-isopentenyladenosine. Dimethylallyl diphosphate + tRNA adenine <=> Diphosphate + tRNA containing 6-isopentenyladenosine (R01122, EC 2.5.1.75). Catalysed by tRNA dimethylallyltransferase: LA14_1497.
  D-Fructose <=> D-Fructose 6-phosphate. ATP + D-Fructose <=> ADP + D-Fructose 6-phosphate (R00760, EC 2.7.1.4). Catalysed by fructokinase: LA14_0015.
  D-Fructose 1-phosphate <=> Glycerone phosphate. D-Fructose 1-phosphate <=> Glycerone phosphate + D-Glyceraldehyde (R02568, EC 4.1.2.13). Catalysed by fructose-bisphosphate aldolase, class II: LA14_1589.
  D-Fructose 1-phosphate <=> D-Fructose 1,6-bisphosphate. ATP + D-Fructose 1-phosphate <=> ADP + D-Fructose 1,6-bisphosphate (R13203, EC 2.7.1.56). Catalysed by 1-phosphofructokinase: LA14_1775.
  D-Mannose <=> D-Mannose 6-phosphate. Protein N(pi)-phospho-L-histidine + D-Mannose <=> Protein histidine + D-Mannose 6-phosphate (R02630, EC 2.7.1.191). Catalysed by mannose PTS system EIIA component: LA14_1685; mannose PTS system EIIAB component: LA14_0482; mannose PTS system EIIC component: LA14_0483; mannose PTS system EIID component: LA14_0484.
  D-Fructose <=> D-Fructose 1-phosphate. Protein N(pi)-phospho-L-histidine + D-Fructose <=> Protein histidine + D-Fructose 1-phosphate (R03232, EC 2.7.1.202). Catalysed by fructose PTS system EIIBC or EIIC component: LA14_1774.
  alpha-D-Glucose <=> beta-D-Glucose (R01602, EC 5.1.3.3). Catalysed by aldose 1-epimerase: LA14_1452.
  alpha-D-Glucose 6-phosphate <=> alpha-D-Glucose. Protein N(pi)-phospho-L-histidine + D-Glucose <=> Protein histidine + alpha-D-Glucose 6-phosphate (R02738, EC 2.7.1.199). Catalysed by sugar PTS system EIIA component: LA14_0638.
  CMP <=> Cytidine. ATP + Cytidine <=> ADP + CMP (R00513, EC 2.7.1.48). Catalysed by uridine kinase: LA14_0607.
  CMP <=> Cytidine. UTP + Cytidine <=> UDP + CMP (R00516). Catalysed by uridine kinase: LA14_0607.
  CMP <=> Cytidine. GTP + Cytidine <=> GDP + CMP (R00517, EC 2.7.1.48). Catalysed by uridine kinase: LA14_0607.
  CMP <=> Cytidine. dATP + Cytidine <=> dADP + CMP (R01548). Catalysed by uridine kinase: LA14_0607.
  CMP <=> Cytidine. dGTP + Cytidine <=> dGDP + CMP (R02091). Catalysed by uridine kinase: LA14_0607.
  CMP <=> Cytidine. dCTP + Cytidine <=> dCDP + CMP (R02371). Catalysed by uridine kinase: LA14_0607.
  CMP <=> Cytidine. dUTP + Cytidine <=> dUDP + CMP (R02372). Catalysed by uridine kinase: LA14_0607.
  CDP <=> CMP. ATP + CMP <=> ADP + CDP (R00512, EC 2.7.4.25). Catalysed by CMP/dCMP kinase: LA14_0983.
  CTP <=> dCTP. dCTP + Thioredoxin disulfide + H2O <=> CTP + Thioredoxin (R02022, EC 1.17.4.2). Catalysed by ribonucleoside-triphosphate reductase (thioredoxin): LA14_0040.
  dUTP <=> UTP. dUTP + Thioredoxin disulfide + H2O <=> UTP + Thioredoxin (R02023, EC 1.17.4.2). Catalysed by ribonucleoside-triphosphate reductase (thioredoxin): LA14_0040.
  dUDP <=> dUMP. ATP + dUMP <=> ADP + dUDP (R02098, EC 2.7.4.9). Catalysed by dTMP kinase: LA14_0377.
  dUMP <=> dCMP. dCMP + H2O <=> dUMP + Ammonia (R01663, EC 3.5.4.12). Catalysed by dCMP deaminase: dCMP deaminase (LA14_0206).
  dUTP <=> UTP. UTP + Formate <=> dUTP + CO2 + H2O (R11635, EC 1.1.98.6). Catalysed by ribonucleoside-triphosphate reductase (formate): LA14_0160.
  CTP <=> dCTP. CTP + Formate <=> dCTP + CO2 + H2O (R11636, EC 1.1.98.6). Catalysed by ribonucleoside-triphosphate reductase (formate): LA14_0160.
  L-Serine <=> Dehydroalanine. L-Serine <=> Dehydroalanine + H2O (R00590, EC 4.3.1.17). Catalysed by L-serine dehydratase: LA14_1394, LA14_1395.
  L-Serine <=> 5,10-Methylenetetrahydromethanopterin. L-Serine + 5,6,7,8-Tetrahydromethanopterin <=> 5,10-Methylenetetrahydromethanopterin + Glycine + H2O (R09099, EC 2.1.2.1). Catalysed by glycine hydroxymethyltransferase: LA14_0254.
  alpha-D-Ribose 1-phosphate <=> D-Ribose 5-phosphate (R01057, EC 5.4.2.2). Catalysed by phosphoglucomutase: LA14_0713.
  UMP <=> Uracil. UMP + Diphosphate <=> Uracil + 5-Phospho-alpha-D-ribose 1-diphosphate (R00966, EC 2.4.2.9). Catalysed by uracil phosphoribosyltransferase: LA14_0794; pyrimidine operon attenuation protein / uracil phosphoribosyltransferase: LA14_0594, LA14_1381.
  UMP <=> Uridine. UTP + Uridine <=> UDP + UMP (R00967). Catalysed by uridine kinase: LA14_0607.
  UMP <=> Uridine. GTP + Uridine <=> GDP + UMP (R00968, EC 2.7.1.48). Catalysed by uridine kinase: LA14_0607.
  UMP <=> Uridine. ITP + Uridine <=> IDP + UMP (R00970). Catalysed by uridine kinase: LA14_0607.
  UMP <=> Uridine. dGTP + Uridine <=> dGDP + UMP (R01880). Catalysed by uridine kinase: LA14_0607.
  UMP <=> Uridine. dTTP + Uridine <=> dTDP + UMP (R02097). Catalysed by uridine kinase: LA14_0607.
  UMP <=> Uridine. dCTP + Uridine <=> dCDP + UMP (R02327). Catalysed by uridine kinase: LA14_0607.
  UMP <=> Uridine. dUTP + Uridine <=> dUDP + UMP (R02332). Catalysed by uridine kinase: LA14_0607.
  Thiamin diphosphate <=> Thiamin monophosphate. Thiamin diphosphate + H2O <=> Thiamin monophosphate + Orthophosphate (R00615, EC 3.6.1.-). Catalysed by ribosome biogenesis GTPase / thiamine phosphate phosphatase: LA14_1317.
  Thiamin diphosphate <=> Thiamin triphosphate. Thiamin diphosphate + ADP <=> Thiamin triphosphate + AMP (R11319, EC 2.7.4.3). Catalysed by adenylate kinase: LA14_0308.
  Menaquinone <=> Menaquinol. Menaquinone + H+ + NADH <=> Menaquinol + NAD+ (R02964, EC 1.6.5.2). Catalysed by NAD(P)H dehydrogenase (quinone): LA14_1016.
  L-Homocysteine <=> L-Methionine. S-Methyl-L-methionine + L-Homocysteine <=> 2 L-Methionine (R11063, EC 2.1.1.10). Catalysed by homocysteine S-methyltransferase: LA14_1018.
  meso-2,6-Diaminoheptanedioate <=> UDP-N-acetylmuramoyl-L-alanyl-gamma-D-glutamyl-meso-2,6-diaminopimelate. ATP + UDP-N-acetylmuramoyl-L-alanyl-D-glutamate + meso-2,6-Diaminoheptanedioate <=> ADP + Orthophosphate + UDP-N-acetylmuramoyl-L-alanyl-gamma-D-glutamyl-meso-2,6-diaminopimelate (R02788, EC 6.3.2.13). Catalysed by UDP-N-acetylmuramoyl-L-alanyl-D-glutamate--2,6-diaminopimelate ligase: LA14_1809.
  UDP-N-acetylmuramoyl-L-alanyl-gamma-D-glutamyl-meso-2,6-diaminopimelate <=> UDP-N-acetylmuramoyl-L-alanyl-D-glutamyl-6-carboxy-L-lysyl-D-alanyl-D-alanine. ATP + UDP-N-acetylmuramoyl-L-alanyl-gamma-D-glutamyl-meso-2,6-diaminopimelate + D-Alanyl-D-alanine <=> ADP + Orthophosphate + UDP-N-acetylmuramoyl-L-alanyl-D-glutamyl-6-carboxy-L-lysyl-D-alanyl-D-alanine (R04617, EC 6.3.2.10). Catalysed by UDP-N-acetylmuramoyl-tripeptide--D-alanyl-D-alanine ligase: LA14_0259.
